Pathway: Glycine, serine and threonine metabolism - Salmonella enterica subsp. enterica serovar Gallinarum 287/91
KEGG pathway seg00260
Organism: Salmonella enterica subsp. enterica serovar Gallinarum 287/91 (Prokaryotes > Bacteria > Enterobacteria > Salmonella)
Genes are placed on KEGG's reference pathway by orthology. The organism may not use every step.
Class: Metabolism > Amino acid metabolism

[Threonine biosynthesis, aspartate => homoserine => threonine (module M00018, complete in this genome)]
1) L-Aspartate => 4-Phospho-L-aspartate. ATP + L-Aspartate <=> ADP + 4-Phospho-L-aspartate (R00480, EC 2.7.2.4). Catalysed by aspartate kinase: lysC (SG4062); bifunctional aspartokinase / homoserine dehydrogenase 1: thrA (SG0002); bifunctional aspartokinase / homoserine dehydrogenase 2: metL (SG3319).
2) 4-Phospho-L-aspartate => L-Aspartate 4-semialdehyde. L-Aspartate 4-semialdehyde + Orthophosphate + NADP+ <=> 4-Phospho-L-aspartate + NADPH + H+ (R02291, EC 1.2.1.11). Catalysed by aspartate-semialdehyde dehydrogenase: asd (SG3897).
3) L-Aspartate 4-semialdehyde <=> L-Homoserine. L-Homoserine + NAD+ <=> L-Aspartate 4-semialdehyde + NADH + H+ (R01773, EC 1.1.1.3). Catalysed by bifunctional aspartokinase / homoserine dehydrogenase 1: thrA; bifunctional aspartokinase / homoserine dehydrogenase 2: metL. Alternatively: L-Homoserine + NADP+ <=> L-Aspartate 4-semialdehyde + NADPH + H+ (R01775, EC 1.1.1.3). Catalysed by bifunctional aspartokinase / homoserine dehydrogenase 1: thrA; bifunctional aspartokinase / homoserine dehydrogenase 2: metL.
4) L-Homoserine => O-Phospho-L-homoserine. ATP + L-Homoserine <=> ADP + O-Phospho-L-homoserine (R01771, EC 2.7.1.39). Catalysed by homoserine kinase: thrB (SG0003).
5) O-Phospho-L-homoserine => L-Threonine. O-Phospho-L-homoserine + H2O <=> L-Threonine + Orthophosphate (R01466, EC 4.2.3.1). Catalysed by threonine synthase: thrC (SG0004).

[Serine biosynthesis, glycerate-3P => serine (module M00020, complete in this genome)]
1) 3-Phospho-D-glycerate <=> 3-Phosphonooxypyruvate. 3-Phospho-D-glycerate + NAD+ <=> 3-Phosphonooxypyruvate + NADH + H+ (R01513, EC 1.1.1.95). Catalysed by D-3-phosphoglycerate dehydrogenase / 2-oxoglutarate reductase: serA (SG2957).
2) 3-Phosphonooxypyruvate <=> O-Phospho-L-serine. O-Phospho-L-serine + 2-Oxoglutarate <=> 3-Phosphonooxypyruvate + L-Glutamate (R04173, EC 2.6.1.52). Catalysed by phosphoserine aminotransferase: serC (SG0919).
3) O-Phospho-L-serine => L-Serine. O-Phospho-L-serine + H2O <=> L-Serine + Orthophosphate (R00582, EC 3.1.3.3). Catalysed by phosphoserine phosphatase: serB (SG4400).

[Glycine cleavage system (module M00621, complete in this genome)]
1) Glycine + Lipoylprotein <=> [Protein]-S8-aminomethyldihydrolipoyllysine + CO2 (R03425, EC 1.4.4.2). Catalysed by glycine cleavage system P protein (glycine dehydrogenase): gcvP (SG2948).
2) [Protein]-S8-aminomethyldihydrolipoyllysine + Tetrahydrofolate <=> Dihydrolipoylprotein + 5,10-Methylenetetrahydrofolate + Ammonia (R04125, EC 2.1.2.10). Catalysed by glycine cleavage system T protein (aminomethyltransferase): gcvT (SG2950).
3) Dihydrolipoylprotein => Lipoylprotein. Dihydrolipoylprotein + NAD+ <=> Lipoylprotein + NADH + H+ (R03815, EC 1.8.1.4). Catalysed by dihydrolipoyl dehydrogenase: lpdA (SG0156).
4) From the substrate of step 2: Glycine + Tetrahydrofolate => Ammonia + 5,10-Methylenetetrahydrofolate. Glycine + Tetrahydrofolate + NAD+ <=> 5,10-Methylenetetrahydrofolate + Ammonia + CO2 + NADH + H+ (R01221, EC 1.4.1.27). Catalysed by glycine cleavage system P protein (glycine dehydrogenase): gcvP; dihydrolipoyl dehydrogenase: lpdA; glycine cleavage system T protein (aminomethyltransferase): gcvT; glycine cleavage system H protein: gcvH (SG2949).

[Further reactions]
* Glycine <=> L-Serine. 5,10-Methylenetetrahydrofolate + Glycine + H2O <=> Tetrahydrofolate + L-Serine (R00945, EC 2.1.2.1). Catalysed by glycine hydroxymethyltransferase: glyA (SG2592), SG3314.
* L-Serine => Pyruvate. L-Serine <=> Pyruvate + Ammonia (R00220, EC 4.3.1.17, 4.3.1.19). Catalysed by L-serine dehydratase: sdaA (SG1291), SG2233, sdaB (SG2881); threonine dehydratase: tdcB (SG3141), ilvA (SG3537).
* L-Threonine <=> Glycine. L-Threonine <=> Glycine + Acetaldehyde (R00751, EC 4.1.2.48). Catalysed by threonine aldolase: ltaA (SG0877).
* Glycine <=> L-2-Amino-3-oxobutanoic acid. Acetyl-CoA + Glycine <=> CoA + L-2-Amino-3-oxobutanoic acid (R00371, EC 2.3.1.29). Catalysed by glycine C-acetyltransferase: kbl (SG3722).
* Glycine <=> L-Allothreonine. L-Allothreonine <=> Glycine + Acetaldehyde (R06171, EC 4.1.2.48). Catalysed by threonine aldolase: ltaA.
* L-Allothreonine => L-2-Amino-3-oxobutanoic acid. L-Allothreonine + NADP+ <=> L-2-Amino-3-oxobutanoic acid + NADPH + H+ (R10851, EC 1.1.1.381). Catalysed by 3-hydroxy acid dehydrogenase / malonic semialdehyde reductase: ydfG (SG1608).
* L-Threonine => 2-Oxobutanoate. L-Threonine <=> 2-Oxobutanoate + Ammonia (R00996, EC 4.3.1.19). Catalysed by threonine dehydratase: tdcB, ilvA.
* L-Threonine => L-2-Amino-3-oxobutanoic acid. L-Threonine + NAD+ <=> L-2-Amino-3-oxobutanoic acid + NADH + H+ (R01465, EC 1.1.1.103). Catalysed by threonine 3-dehydrogenase: tdh (SG3723).
* L-Serine <=> D-Serine (R00589, EC 5.1.1.10). Catalysed by amino-acid racemase: ygeA (SG2924).
* D-Serine <=> Pyruvate. D-Serine <=> Pyruvate + Ammonia (R00221, EC 4.3.1.18). Catalysed by D-serine dehydratase: dsdA (SG3630).
* L-Serine => Phosphatidylserine. CDP-diacylglycerol + L-Serine <=> CMP + Phosphatidylserine (R01800, EC 2.7.8.8). Catalysed by CDP-diacylglycerol---serine O-phosphatidyltransferase: pssA (SG2636).
* L-Serine => L-Tryptophan. L-Serine + Indoleglycerol phosphate <=> L-Tryptophan + D-Glyceraldehyde 3-phosphate + H2O (R02722, EC 4.2.1.20). Catalysed by tryptophan synthase alpha chain: trpA (SG1388); tryptophan synthase beta chain: trpB (SG1389).
* D-Glycerate <=> Hydroxypyruvate. D-Glycerate + NAD+ <=> Hydroxypyruvate + NADH + H+ (R01388, EC 1.1.1.81). Catalysed by glyoxylate/hydroxypyruvate/2-ketogluconate reductase: yiaE (SG3787); glyoxylate/hydroxypyruvate reductase: ycdW (SG1987).
* D-Glycerate <=> Hydroxypyruvate. D-Glycerate + NADP+ <=> Hydroxypyruvate + NADPH + H+ (R01392, EC 1.1.1.79, 1.1.1.81). Catalysed by glyoxylate/hydroxypyruvate/2-ketogluconate reductase: yiaE; glyoxylate/hydroxypyruvate reductase: ycdW.
* D-Glycerate => 2-Phospho-D-glycerate. D-Glycerate + ATP <=> 2-Phospho-D-glycerate + ADP (R08572, EC 2.7.1.165). Catalysed by glycerate 2-kinase: SG2522, garK (SG3143), glxK (SG0537).
* 2-Phospho-D-glycerate <=> 3-Phospho-D-glycerate (R01518, EC 5.4.2.11, 5.4.2.12). Catalysed by 2,3-bisphosphoglycerate-dependent phosphoglycerate mutase: gpmA (SG0750); 2,3-bisphosphoglycerate-independent phosphoglycerate mutase: pmgI (SG3727); 2,3-bisphosphoglycerate-dependent phosphoglycerate mutase: gpmB (SG4407).

[Modules complete in this genome]
* Serine biosynthesis, glycerate-3P => serine (M00020)
* Threonine biosynthesis, aspartate => homoserine => threonine (M00018)
* Glycine cleavage system (M00621)
